Reactions with no subsystem in Saccharomyces cerevisiae S288C (part 21 of 120)
Subsystem of modelSCE_galactosidase (edkerk/pcSecYeastSpecies), a genome-scale metabolic model of Saccharomyces cerevisiae S288C. It holds 21264 reactions and 874 genes.

reaction | equation | compartment | EC | gene rule | PMID
TAG lipase (1-16:0, 2-18:1, 3-18:0), lipid particle | triglyceride (1-16:0, 2-18:1, 3-18:0) + H2O → H+ + stearate + diglyceride (1-16:0, 2-18:1) | lipid particle | - | TGL4 | -
TAG lipase (1-16:0, 2-18:1, 3-18:0), lipid particle | triglyceride (1-16:0, 2-18:1, 3-18:0) + H2O → H+ + stearate + diglyceride (1-16:0, 2-18:1) | lipid particle | - | TGL3 | -
TAG lipase (1-16:0, 2-18:1, 3-18:0), lipid particle | triglyceride (1-16:0, 2-18:1, 3-18:0) + H2O → H+ + stearate + diglyceride (1-16:0, 2-18:1) | lipid particle | - | TGL5 | -
TAG lipase (1-16:0, 2-18:1, 3-16:1), lipid particle | triglyceride (1-16:0, 2-18:1, 3-16:1) + H2O → H+ + palmitoleate + diglyceride (1-16:0, 2-18:1) | lipid particle | - | TGL4 | -
TAG lipase (1-16:0, 2-18:1, 3-16:1), lipid particle | triglyceride (1-16:0, 2-18:1, 3-16:1) + H2O → H+ + palmitoleate + diglyceride (1-16:0, 2-18:1) | lipid particle | - | TGL3 | -
TAG lipase (1-16:0, 2-18:1, 3-16:1), lipid particle | triglyceride (1-16:0, 2-18:1, 3-16:1) + H2O → H+ + palmitoleate + diglyceride (1-16:0, 2-18:1) | lipid particle | - | TGL5 | -
TAG lipase (1-16:0, 2-18:1, 3-16:0), lipid particle | triglyceride (1-16:0, 2-18:1, 3-16:0) + H2O → H+ + palmitate + diglyceride (1-16:0, 2-18:1) | lipid particle | - | TGL4 | -
TAG lipase (1-16:0, 2-18:1, 3-16:0), lipid particle | triglyceride (1-16:0, 2-18:1, 3-16:0) + H2O → H+ + palmitate + diglyceride (1-16:0, 2-18:1) | lipid particle | - | TGL3 | -
TAG lipase (1-16:0, 2-18:1, 3-16:0), lipid particle | triglyceride (1-16:0, 2-18:1, 3-16:0) + H2O → H+ + palmitate + diglyceride (1-16:0, 2-18:1) | lipid particle | - | TGL5 | -
TAG lipase (1-16:0, 2-16:1, 3-16:0), lipid particle | triglyceride (1-16:0, 2-16:1, 3-16:0) + H2O → H+ + palmitate + diglyceride (1-16:0, 2-16:1) | lipid particle | - | TGL4 | -
TAG lipase (1-16:0, 2-16:1, 3-16:0), lipid particle | triglyceride (1-16:0, 2-16:1, 3-16:0) + H2O → H+ + palmitate + diglyceride (1-16:0, 2-16:1) | lipid particle | - | TGL3 | -
TAG lipase (1-16:0, 2-16:1, 3-16:0), lipid particle | triglyceride (1-16:0, 2-16:1, 3-16:0) + H2O → H+ + palmitate + diglyceride (1-16:0, 2-16:1) | lipid particle | - | TGL5 | -
TAG lipase (1-16:0, 2-16:1, 3-16:0), lipid particle | triglyceride (1-16:0, 2-16:1, 3-16:0) + H2O → H+ + palmitate + diglyceride (1-16:0, 2-16:1) | lipid particle | - | ATG15 | -
TAG lipase (1-16:0, 2-16:1, 3-16:1), lipid particle | triglyceride (1-16:0, 2-16:1, 3-16:1) + H2O → H+ + palmitoleate + diglyceride (1-16:0, 2-16:1) | lipid particle | - | TGL4 | -
TAG lipase (1-16:0, 2-16:1, 3-16:1), lipid particle | triglyceride (1-16:0, 2-16:1, 3-16:1) + H2O → H+ + palmitoleate + diglyceride (1-16:0, 2-16:1) | lipid particle | - | TGL3 | -
TAG lipase (1-16:0, 2-16:1, 3-16:1), lipid particle | triglyceride (1-16:0, 2-16:1, 3-16:1) + H2O → H+ + palmitoleate + diglyceride (1-16:0, 2-16:1) | lipid particle | - | TGL5 | -
ergosteryl ester hydrolase (16:1), lipid particle | ergosteryl palmitoleate + H2O → ergosterol + H+ + palmitoleate | lipid particle | - | YEH1 | -
ergosteryl ester hydrolase (18:1), lipid particle | H2O + ergosteryl oleate → ergosterol + H+ + oleate | lipid particle | - | TGL1 | -
ergosteryl ester hydrolase (18:1), lipid particle | H2O + ergosteryl oleate → ergosterol + H+ + oleate | lipid particle | - | YEH1 | -
episteryl ester hydrolase (16:1), lipid particle | H2O + episteryl palmitoleate → H+ + palmitoleate + episterol | lipid particle | - | YEH1 | -
episteryl ester hydrolase (18:1), lipid particle | H2O + episteryl oleate → H+ + oleate + episterol | lipid particle | - | YEH1 | -
fecosteryl ester hydrolase (16:1), lipid particle | H2O + fecosteryl palmitoleate → H+ + palmitoleate + fecosterol | lipid particle | - | YEH1 | -
fecosteryl ester hydrolase (18:1), lipid particle | H2O + fecosteryl oleate → H+ + oleate + fecosterol | lipid particle | - | YEH1 | -
lanosteryl ester hydrolase (16:1), lipid particle | H2O + lanosteryl palmitoleate → H+ + palmitoleate + lanosterol | lipid particle | - | YEH1 | -
lanosteryl ester hydrolase (18:1), lipid particle | H2O + lanosteryl oleate → H+ + oleate + lanosterol | lipid particle | - | YEH1 | -
zymosteryl ester hydrolase (16:1), lipid particle | H2O + zymosteryl palmitoleate → H+ + palmitoleate + zymosterol | lipid particle | - | YEH1 | -
zymosteryl ester hydrolase (18:1), lipid particle | H2O + zymosteryl oleate → H+ + oleate + zymosterol | lipid particle | - | YEH1 | -
zymosteryl ester hydrolase (16:1), cell envelope | H2O + zymosteryl palmitoleate → zymosterol + H+ + palmitoleate | cell envelope | - | YEH2 | -
zymosteryl ester hydrolase (18:1), cell envelope | H2O + zymosteryl oleate → zymosterol + H+ + oleate | cell envelope | - | YEH2 | -
DAG lipase (1-16:0, 2-18:1), mitochondrion | H2O + diglyceride (1-16:0, 2-18:1) → H+ + 1-monoglyceride (16:0) + oleate | mitochondrion | - | TGL2 | -
DAG lipase (1-16:1, 2-18:1), mitochondrion | H2O + diglyceride (1-16:1, 2-18:1) → H+ + oleate + 1-monoglyceride (16:1) | mitochondrion | - | TGL2 | -
DAG lipase (1-18:0, 2-18:1), mitochondrion | H2O + diglyceride (1-18:0, 2-18:1) → H+ + oleate + 1-monoglyceride (18:0) | mitochondrion | - | TGL2 | -
DAG lipase (1-18:1, 2-18:1), mitochondrion | H2O + diglyceride (1-18:1, 2-18:1) → H+ + oleate + 1-monoglyceride (18:1) | mitochondrion | - | TGL2 | -
PC phospholipase A2 (1-16:0, 2-16:1), lipid particle | H2O + phosphatidylcholine (1-16:0, 2-16:1) → H+ + palmitoleate + 1-acylglycerophosphocholine (16:0) | lipid particle | - | TGL4 | -
PC phospholipase A2 (1-16:1, 2-16:1), lipid particle | H2O + phosphatidylcholine (1-16:1, 2-16:1) → H+ + palmitoleate + 1-acylglycerophosphocholine (16:1) | lipid particle | - | TGL4 | -
PC phospholipase A2 (1-18:0, 2-16:1), lipid particle | H2O + phosphatidylcholine (1-18:0, 2-16:1) → H+ + palmitoleate + 1-acylglycerophosphocholine (18:0) | lipid particle | - | TGL4 | -
PC phospholipase A2 (1-18:1, 2-16:1), lipid particle | H2O + phosphatidylcholine (1-18:1, 2-16:1) → H+ + palmitoleate + 1-acylglycerophosphocholine (18:1) | lipid particle | - | TGL4 | -
PC phospholipase A2 (1-16:0, 2-18:1), lipid particle | H2O + phosphatidylcholine (1-16:0, 2-18:1) → H+ + oleate + 1-acylglycerophosphocholine (16:0) | lipid particle | - | TGL4 | -
PC phospholipase A2 (1-16:1, 2-18:1), lipid particle | H2O + phosphatidylcholine (1-16:1, 2-18:1) → H+ + oleate + 1-acylglycerophosphocholine (16:1) | lipid particle | - | TGL4 | -
PC phospholipase A2 (1-18:0, 2-18:1), lipid particle | H2O + phosphatidylcholine (1-18:0, 2-18:1) → H+ + oleate + 1-acylglycerophosphocholine (18:0) | lipid particle | - | TGL4 | -
PC phospholipase A2 (1-18:1, 2-18:1), lipid particle | H2O + phosphatidylcholine (1-18:1, 2-18:1) → H+ + oleate + 1-acylglycerophosphocholine (18:1) | lipid particle | - | TGL4 | -
PE phospholipase A2 (1-16:0, 2-16:1), lipid particle | H2O + phosphatidylethanolamine (1-16:0, 2-16:1) → H+ + palmitoleate + 1-acylglycerophosphoethanolamine (16:0) | lipid particle | - | TGL4 | -
PE phospholipase A2 (1-16:1, 2-16:1), lipid particle | H2O + phosphatidylethanolamine (1-16:1, 2-16:1) → H+ + palmitoleate + 1-acylglycerophosphoethanolamine (16:1) | lipid particle | - | TGL4 | -
PE phospholipase A2 (1-18:0, 2-16:1), lipid particle | H2O + phosphatidylethanolamine (1-18:0, 2-16:1) → H+ + palmitoleate + 1-acylglycerophosphoethanolamine (18:0) | lipid particle | - | TGL4 | -
PE phospholipase A2 (1-18:1, 2-16:1), lipid particle | H2O + phosphatidylethanolamine (1-18:1, 2-16:1) → H+ + palmitoleate + 1-acylglycerophosphoethanolamine (18:1) | lipid particle | - | TGL4 | -
palmitate [cytoplasm] SLIME rxn | palmitate → 0.256429 C16:0 chain + 0.255421 fatty acid backbone | cytoplasm | - | - | -
palmitoleate [cytoplasm] SLIME rxn | palmitoleate → 0.254413 C16:1 chain + 0.253405 fatty acid backbone | cytoplasm | - | - | -
stearate [cytoplasm] SLIME rxn | stearate → 0.284483 C18:0 chain + 0.283475 fatty acid backbone | cytoplasm | - | - | -
raffinose invertase | raffinose → D-fructose + melibiose | extracellular | - | HIS6 | -
non-growth associated maintenance reaction | H2O + ATP → H+ + phosphate + ADP | cytoplasm | - | - | -
Glutamyl-tRNA(Gln) amidotransferase subunit B, mitochondrial (Glu-AdT subunit B) (EC 6.3.5.-) (Cytochrome c oxidase assembly factor PET112) | H2O + ATP + L-glutamyl-tRNA(Gln) + L-glutamine → 2 H+ + L-glutamate + phosphate + ADP + Gln-tRNA(Gln) | mitochondrion | - | PET112 | -
L-proline:tRNA(Pro) ligase (AMP-forming) | ATP + L-proline + tRNA(Pro) → AMP + diphosphate + Pro-tRNA(Pro) | mitochondrion | - | AIM10 | -
superoxide:superoxide oxidoreductase | oxygen + hydrogen peroxide → 2 H+ + 2 superoxide | mitochondrion | - | SOD2 | -
superoxide:superoxide oxidoreductase | 2 H+ + 2 superoxide → oxygen + hydrogen peroxide | mitochondrion | - | SOD2 | -
ATP:alpha-D-galactose 1-phosphotransferase | ATP + alpha-D-Galactose → H+ + ADP + alpha-D-galactose 1-phosphate | cytoplasm | - | GAL3 | -
2-O-(6-phospho-alpha-D-mannosyl)-D-glycerate 6-phosphomannohydrolase | H2O + 2-O-(6-phospho-alpha-D-mannosyl)-D-glycerate → D-mannose 6-phosphate + D-Glycerate | vacuole | - | AMS1 | -
Alpha-mannosidase (EC 3.2.1.24) (Alpha-D-mannoside mannohydrolase) | H2O + alpha-D-mannoside → alpha-D-mannopyranose + non glycosylated sugar acceptor | vacuole | - | AMS1 | -
nitric oxide, NADPH2:oxygen oxidoreductase | NADH + 2 oxygen + 2 nitric oxide → H+ + NAD + 2 nitrate | cytoplasm | - | YHB1 | -
Flavohemoprotein (EC 1.14.12.17) (Flavohemoglobin) (Hemoglobin-like protein) (Nitric oxide dioxygenase) (NO oxygenase) (NOD) | NADPH + 2 oxygen + 2 nitric oxide → H+ + NADP(+) + 2 nitrate | cytoplasm | - | YHB1 | -
Putative lipoate-protein ligase A (EC 6.3.1.20) (Altered inheritance rate of mitochondria protein 22) | H+ + ATP + (R)-Lipoate → diphosphate + Lipoyl-AMP | cytoplasm | - | AIM22 | -
[lipoyl-carrier protein]-L-lysine:lipoate ligase (AMP-forming) | ATP + (R)-Lipoate + Apoprotein → AMP + diphosphate + Protein N6-(lipoyl)lysine | cytoplasm | - | AIM22 | -
nucleoside-triphosphate diphosphohydrolase | H2O + ribonucleoside 5'-triphosphate → H+ + diphosphate + ribonucleoside 5'-phosphate | cytoplasm | - | HAM1 | -
superoxide:superoxide oxidoreductase | oxygen + hydrogen peroxide → 2 H+ + 2 superoxide | cytoplasm | - | SOD1 | -
superoxide:superoxide oxidoreductase | 2 H+ + 2 superoxide → oxygen + hydrogen peroxide | cytoplasm | - | SOD1 | -
diphthine:ammonia ligase (AMP-forming) | ammonium + ATP + Peptide diphthine → H+ + AMP + diphosphate + Peptide diphthamide | cytoplasm | - | DPH6 | -
ATP:beta-D-glucose 6-phosphotransferase | ATP + beta-D-Glucose → H+ + ADP + beta-D-Glucose 6-phosphate | cytoplasm | - | NGK1 | -
ATP:D-glucosamine 6-phosphotransferase | ATP + D-Glucosamine → H+ + ADP + alpha-D-glucosamine 6-phosphate | cytoplasm | - | NGK1 | -
ATP:D-fructose 6-phosphotransferase | ATP + beta-D-Fructose → H+ + ADP + beta-D-Fructose 6-phosphate | cytoplasm | - | NGK1 | -
Putative esterase YMR210W (EC 3.1.1.-) | H2O + 1-oleoyl-sn-glycerol → H+ + glycerol + oleate | cytoplasm | - | MGL2 | -
oleate [cytoplasm] SLIME rxn | oleate → 0.282467 C18:1 chain + 0.281459 fatty acid backbone | cytoplasm | - | - | -
Iron sulfur cluster assembly protein 2, mitochondrial (Iron sulfur cluster scaffold protein 2) | S-sulfanyl-[L-cysteine desulfurase] + [disordered-form [Fe-S] cluster scaffold protein] → S-sulfanyl-[cysteine desulfurase]-[disordered-form scaffold protein] complex | mitochondrion | - | ISU2 | -
Iron sulfur cluster assembly protein 2, mitochondrial (Iron sulfur cluster scaffold protein 2) | S-sulfanyl-[L-cysteine desulfurase] + [disordered-form [Fe-S] cluster scaffold protein] → S-sulfanyl-[cysteine desulfurase]-[disordered-form scaffold protein] complex | mitochondrion | - | ISU1 | -
Polyphosphate phosphohydrolase | H+ + 2 phosphate → H2O + polyphosphate | cytoplasm | - | PPX1 | -
Polyphosphate phosphohydrolase | H2O + polyphosphate → H+ + 2 phosphate | cytoplasm | - | PPX1 | -
Polyphosphate phosphohydrolase | H2O + polyphosphate → H+ + 2 phosphate | cytoplasm | - | PPN1 | -
Polyphosphate phosphohydrolase | H+ + 2 phosphate → H2O + polyphosphate | cytoplasm | - | PPN1 | -
Glycerol-2-phosphate phosphohydrolase | H2O + glycerol 2-phosphate(2-) → phosphate + glycerol | cytoplasm | - | - | -
acid phosphatase / phosphotransferase | H2O + O-phospho-L-threonine → phosphate + L-threonine | cytoplasm | - | - | -
Guanosine 3'-phosphate phosphohydrolase | H2O + 3'-GMP → phosphate + guanosine | cytoplasm | - | - | -
2-phosphoglycolate phosphohydrolase | H2O + 2-phosphoglycolate → phosphate + glycolate | cytoplasm | - | - | -
alkaline phosphatase | H2O + cysteamine S-phosphate → phosphate + cysteamine | cytoplasm | - | - | -
Cysteamine:oxygen oxidoreductase | oxygen + cysteamine → H+ + hypotaurine | cytoplasm | - | - | -
hypotaurine:NAD+ oxidoreductase | NAD + H2O + hypotaurine → H+ + NADH + taurine | cytoplasm | - | - | -
Uridine 3'-monophosphate phosphohydrolase | H2O + 3'-UMP → phosphate + uridine | cytoplasm | - | - | -
dipeptidase | H2O + Gly-Met → L-methionine + L-glycine | vacuole | - | - | -
Methionine aminopeptidase 2 (MAP 2) (MetAP 2) (EC 3.4.11.18) (Peptidase M) | L-methionine + L-alanine → H2O + Met-Ala | vacuole | - | MAP2 | -
Methionine aminopeptidase 2 (MAP 2) (MetAP 2) (EC 3.4.11.18) (Peptidase M) | H2O + Met-Ala → L-methionine + L-alanine | vacuole | - | MAP2 | -
Methionine aminopeptidase 2 (MAP 2) (MetAP 2) (EC 3.4.11.18) (Peptidase M) | L-methionine + L-alanine → H2O + Met-Ala | vacuole | - | MAP1 | -
Methionine aminopeptidase 2 (MAP 2) (MetAP 2) (EC 3.4.11.18) (Peptidase M) | H2O + Met-Ala → L-methionine + L-alanine | vacuole | - | MAP1 | -
Vacuolar aminopeptidase 1 (EC 3.4.11.22) (Aminopeptidase yscI) (Leucine aminopeptidase IV) (LAPIV) (Lysosomal aminopeptidase III) (Polypeptidase) (Vacuolar aminopeptidase I) | L-alanine + L-glycine → H2O + Ala-Gly | vacuole | - | APE1 | -
Vacuolar aminopeptidase 1 (EC 3.4.11.22) (Aminopeptidase yscI) (Leucine aminopeptidase IV) (LAPIV) (Lysosomal aminopeptidase III) (Polypeptidase) (Vacuolar aminopeptidase I) | H2O + Ala-Gly → L-alanine + L-glycine | vacuole | - | APE1 | -
Vacuolar aminopeptidase 1 (EC 3.4.11.22) (Aminopeptidase yscI) (Leucine aminopeptidase IV) (LAPIV) (Lysosomal aminopeptidase III) (Polypeptidase) (Vacuolar aminopeptidase I) | L-leucine + L-alanine → H2O + Ala-Leu | vacuole | - | APE1 | -
Vacuolar aminopeptidase 1 (EC 3.4.11.22) (Aminopeptidase yscI) (Leucine aminopeptidase IV) (LAPIV) (Lysosomal aminopeptidase III) (Polypeptidase) (Vacuolar aminopeptidase I) | H2O + Ala-Leu → L-leucine + L-alanine | vacuole | - | APE1 | -
R07420 | N-phosphocreatine → phosphate + creatinine | cytoplasm | - | - | -
acid phosphatase / phosphotransferase | H2O + O(4)-phospho-L-tyrosine → phosphate + L-tyrosine | cytoplasm | - | - | -
cyclic phosphodiesterase | H2O + 2',3'-cyclic UMP → H+ + uridine 2'-phosphate | cytoplasm | - | - | -
alkaline phosphatase | H2O + uridine 2'-phosphate → phosphate + uridine | cytoplasm | - | - | -
3-Sulfino-L-alanine 4-carboxy-lyase | H2O + 3-sulfino-L-alanine → L-alanine + sulphite | cytoplasm | - | - | -
adenosine 3'-phosphate phosphohydrolase | H2O + 3'-AMP → phosphate + adenosine | cytoplasm | - | - | -
alpha-glucosidase | H2O + 6-O-alpha-D-glucopyranosyl-D-fructofuranose → D-glucose + D-fructose | cytoplasm | - | - | -
D-Gluconate:NADP+ 5-oxidoreductase | H+ + NADPH + 5-dehydro-D-gluconate → NADP(+) + D-gluconate | cytoplasm | - | - | -
dipeptidase | H2O + Ala-Asp → L-aspartate + L-alanine | vacuole | - | - | -
cyclic phosphodiesterase | H2O + 2',3'-cyclic CMP → H+ + cytidine 2'-phosphate | cytoplasm | - | - | -
alkaline phosphatase | H2O + cytidine 2'-phosphate → phosphate + cytidine | cytoplasm | - | - | -
ATP:D-tagatose 6-phosphotransferase | ATP + D-tagatose → H+ + ADP + D-tagatofuranose 6-phosphate | cytoplasm | - | - | -
Maltodextrin glucosidase (maltotriose) | H2O + alpha-maltotriose → D-glucose + maltose | extracellular | - | - | -
Triphosphate phosphohydrolase | H2O + triphosphate → phosphate + diphosphate | cytoplasm | - | PPX1 | -
Triphosphate phosphohydrolase | H2O + triphosphate → phosphate + diphosphate | cytoplasm | - | PPN1 | -
L-alanyl-gamma-L-glutamate peptidase | H2O + Ala-Glu → L-glutamate + L-alanine | vacuole | - | - | -
L-cysteate bisulfite-lyase (deaminating) | H2O + L-cysteate → pyruvate + ammonium + sulphite | cytoplasm | - | - | -
cyclic phosphodiesterase | H2O + 2',3'-cyclic GMP → H+ + guanosine 2'-monophosphate | cytoplasm | - | - | -
alkaline phosphatase | H2O + guanosine 2'-monophosphate → phosphate + guanosine | cytoplasm | - | - | -
deoxynucleotide 3'-phosphatase | H2O + thymidine 3'-monophosphate → phosphate + thymidine | cytoplasm | - | - | -
cytosol nonspecific dipeptidase | H2O + Ala-Gln → L-glutamine + L-alanine | vacuole | - | - | -
Cytosol non-specific dipeptidase | H2O + Ala-His → L-histidine + L-alanine | vacuole | - | - | -
Cytosol non-specific dipeptidase | H2O + Ala-Thr → L-alanine + L-threonine | vacuole | - | - | -
Cytosol non-specific dipeptidase | H2O + Gly-Asn → L-asparagine + L-glycine | vacuole | - | - | -
Cytosol non-specific dipeptidase | H2O + Gly-Gln → L-glutamine + L-glycine | vacuole | - | - | -
glycerol-1-phosphate phosphohydrolase | H2O + glycerol 1-phosphate → phosphate + glycerol | cytoplasm | - | GPP1 | -
glycerol-1-phosphate phosphohydrolase | H2O + glycerol 1-phosphate → phosphate + glycerol | cytoplasm | - | GPP2 | -
nucleotide-specific phosphatase (thymidine 5'-monophosphate) | H2O + thymidine 5'-monophosphate → phosphate + thymidine | cytoplasm | - | - | -
cytosol nonspecific dipeptidase | H2O + Gly-Glu → L-glutamate + L-glycine | vacuole | - | - | -
arabinose reductase (D-arabinose) | H+ + NADPH + D-arabinose → NADP(+) + D-arabinitol | cytoplasm | - | - | -
D-arabinitol:NAT 4-oxidoreductase | NAD + D-arabinitol → H+ + NADH + D-xylulose | cytoplasm | - | - | -
Ketol-acid reductoisomerase, mitochondrial | NADPH + 2-acetyllactic acid → H+ + NADP(+) + 3-hydroxy-3-methyl-2-oxobutanoate | cytoplasm | - | - | -
a-galactosidase (stachyose) | H2O + stachyose → D-galactose + raffinose | cytoplasm | - | - | -
galactokinase | ATP + D-galactose → H+ + ADP + alpha-D-galactose 1-phosphate | cytoplasm | - | GAL1 | -
2,3''-cyclic-nucleotide 3''-phosphodiesterase | H2O + Arr_GT_p → H+ + Arr1p | cytoplasm | - | - | -
2,3''-cyclic-nucleotide 3''-phosphodiesterase | H2O + Arr1p → diphosphate + ADP-ribose | cytoplasm | - | - | -
ADP-ribose 1''-phosphate phosphatase (EC 3.1.3.84) (EC 3.2.2.-) ([Protein ADP-ribosylglutamate] hydrolase) | phosphate + ADP-ribose → H2O + ADP-D-ribose 1''-phosphate | cytoplasm | - | POA1 | -
ADP-ribose 1''-phosphate phosphatase (EC 3.1.3.84) (EC 3.2.2.-) ([Protein ADP-ribosylglutamate] hydrolase) | H2O + ADP-D-ribose 1''-phosphate → phosphate + ADP-ribose | cytoplasm | - | POA1 | -
ADP-ribose 1''-phosphate phosphatase (EC 3.1.3.84) (EC 3.2.2.-) ([Protein ADP-ribosylglutamate] hydrolase) | phosphate + ADP-ribose → H2O + ADP-D-ribose 1''-phosphate | cytoplasm | - | PDL32 | -
ADP-ribose 1''-phosphate phosphatase (EC 3.1.3.84) (EC 3.2.2.-) ([Protein ADP-ribosylglutamate] hydrolase) | H2O + ADP-D-ribose 1''-phosphate → phosphate + ADP-ribose | cytoplasm | - | PDL32 | -
ADP-ribose pyrophosphatase (EC 3.6.1.13) (ADP-ribose diphosphatase) (ADP-ribose phosphohydrolase) (Adenosine diphosphoribose pyrophosphatase) (ADPR-PPase) | H2O + ADP-ribose → 2 H+ + AMP + D-ribofuranose 5-phosphate | cytoplasm | - | YSA1 | -
ADP-ribose pyrophosphatase (EC 3.6.1.13) (ADP-ribose diphosphatase) (ADP-ribose phosphohydrolase) (Adenosine diphosphoribose pyrophosphatase) (ADPR-PPase) | 2 H+ + AMP + D-ribofuranose 5-phosphate → H2O + ADP-ribose | cytoplasm | - | YSA1 | -
ADP-ribose diphosphatase | H2O + ADP-ribose → 2 H+ + AMP + ribose-5-phosphate | cytoplasm | - | - | -
Ubiquitin of protein | H2O + ATP + Ubiquitin → H+ + AMP + diphosphate + Ubiquitin_for_Transfer | cytoplasm | - | - | -
DAG lipase (1-16:0, 2-26:0), lipid particle | H2O + diglyceride (1-26:0, 2-16:0) → H+ + cerotic acid + 1-monoglyceride (16:0) | lipid particle | - | TGL3 | -
fatty-acid--CoA ligase (cerotic acid), lipid particle | coenzyme A + ATP + cerotic acid → diphosphate + AMP + hexacosanoyl-CoA | lipid particle | - | FAT1 | -
fatty-acid--CoA ligase (cerotic acid), lipid particle | diphosphate + AMP + hexacosanoyl-CoA → coenzyme A + ATP + cerotic acid | lipid particle | - | FAT1 | -
r_0271_1_complex_formation | YLR307W_folding → r_0271_1_complex | cytoplasm | - | - | -
r_0271_2_complex_formation | YLR308W_folding → r_0271_2_complex | cytoplasm | - | - | -
r_0304_complex_formation | 2 YDR044W_folding → r_0304_complex | cytoplasm | - | - | -
r_0481_1_complex_formation | YCL035C_folding + 2 YPL091W_folding → r_0481_1_complex | cytoplasm | - | - | -
r_0481_3_complex_formation | 2 YPL091W_folding + YDR513W_folding → r_0481_3_complex | cytoplasm | - | - | -
r_0483_3_fwd_complex_formation | YCL035C_folding → r_0483_3_fwd_complex | cytoplasm | - | - | -
r_0483_3_rvs_complex_formation | YCL035C_folding → r_0483_3_rvs_complex | cytoplasm | - | - | -
r_0483_4_fwd_complex_formation | YDR513W_folding → r_0483_4_fwd_complex | cytoplasm | - | - | -
r_0483_4_rvs_complex_formation | YDR513W_folding → r_0483_4_rvs_complex | cytoplasm | - | - | -
r_0483_5_fwd_complex_formation | YIR037W_folding → r_0483_5_fwd_complex | cytoplasm | - | - | -
r_0483_5_rvs_complex_formation | YIR037W_folding → r_0483_5_rvs_complex | cytoplasm | - | - | -
r_0974_1_complex_formation | 2 YER070W_folding → r_0974_1_complex | cytoplasm | - | - | -
r_0974_3_complex_formation | 2 YIL066C_folding → r_0974_3_complex | cytoplasm | - | - | -
r_0975_1_complex_formation | 2 YER070W_folding → r_0975_1_complex | cytoplasm | - | - | -
r_0975_3_complex_formation | 2 YIL066C_folding → r_0975_3_complex | cytoplasm | - | - | -
r_0976_1_complex_formation | 2 YER070W_folding → r_0976_1_complex | cytoplasm | - | - | -
r_0976_3_complex_formation | 2 YIL066C_folding → r_0976_3_complex | cytoplasm | - | - | -
r_0977_1_complex_formation | 2 YER070W_folding → r_0977_1_complex | cytoplasm | - | - | -
r_0977_3_complex_formation | 2 YIL066C_folding → r_0977_3_complex | cytoplasm | - | - | -
r_0978_1_complex_formation | 2 YER070W_folding → r_0978_1_complex | cytoplasm | - | - | -
r_0978_3_complex_formation | 2 YIL066C_folding → r_0978_3_complex | cytoplasm | - | - | -
r_0979_1_complex_formation | 2 YER070W_folding → r_0979_1_complex | cytoplasm | - | - | -
r_0979_3_complex_formation | 2 YIL066C_folding → r_0979_3_complex | cytoplasm | - | - | -
r_1038_3_complex_formation | 2 YDR353W_folding → r_1038_3_complex | cytoplasm | - | - | -
r_1236_fwd_complex_formation | YKL188C_folding + YPL147W_folding → r_1236_fwd_complex | cytoplasm | - | - | -
r_1236_rvs_complex_formation | YKL188C_folding + YPL147W_folding → r_1236_rvs_complex | cytoplasm | - | - | -
r_1771_fwd_complex_formation | YKL188C_folding + YPL147W_folding → r_1771_fwd_complex | cytoplasm | - | - | -
r_1771_rvs_complex_formation | YKL188C_folding + YPL147W_folding → r_1771_rvs_complex | cytoplasm | - | - | -
r_1772_fwd_complex_formation | YKL188C_folding + YPL147W_folding → r_1772_fwd_complex | cytoplasm | - | - | -
r_1772_rvs_complex_formation | YKL188C_folding + YPL147W_folding → r_1772_rvs_complex | cytoplasm | - | - | -
r_1774_fwd_complex_formation | YKL188C_folding + YPL147W_folding → r_1774_fwd_complex | cytoplasm | - | - | -
r_1774_rvs_complex_formation | YKL188C_folding + YPL147W_folding → r_1774_rvs_complex | cytoplasm | - | - | -
r_2219_complex_formation | YKL188C_folding + YPL147W_folding → r_2219_complex | cytoplasm | - | - | -
r_2220_complex_formation | YKL188C_folding + YPL147W_folding → r_2220_complex | cytoplasm | - | - | -
r_2221_complex_formation | YKL188C_folding + YPL147W_folding → r_2221_complex | cytoplasm | - | - | -
r_2222_complex_formation | YKL188C_folding + YPL147W_folding → r_2222_complex | cytoplasm | - | - | -
r_2223_complex_formation | YKL188C_folding + YPL147W_folding → r_2223_complex | cytoplasm | - | - | -
r_2224_complex_formation | YKL188C_folding + YPL147W_folding → r_2224_complex | cytoplasm | - | - | -
r_2225_complex_formation | YKL188C_folding + YPL147W_folding → r_2225_complex | cytoplasm | - | - | -
r_2226_complex_formation | YKL188C_folding + YPL147W_folding → r_2226_complex | cytoplasm | - | - | -
r_2227_complex_formation | YKL188C_folding + YPL147W_folding → r_2227_complex | cytoplasm | - | - | -
r_2228_complex_formation | YKL188C_folding + YPL147W_folding → r_2228_complex | cytoplasm | - | - | -
r_2231_fwd_complex_formation | YKL188C_folding + YPL147W_folding → r_2231_fwd_complex | cytoplasm | - | - | -
r_2231_rvs_complex_formation | YKL188C_folding + YPL147W_folding → r_2231_rvs_complex | cytoplasm | - | - | -
r_2340_3_complex_formation | YOR081C_folding → r_2340_3_complex | cytoplasm | - | - | -
r_2341_3_complex_formation | YOR081C_folding → r_2341_3_complex | cytoplasm | - | - | -
r_2342_3_complex_formation | YOR081C_folding → r_2342_3_complex | cytoplasm | - | - | -
r_2343_3_complex_formation | YOR081C_folding → r_2343_3_complex | cytoplasm | - | - | -
r_3264_4_complex_formation | YOR081C_folding → r_3264_4_complex | cytoplasm | - | - | -
r_3265_4_complex_formation | YOR081C_folding → r_3265_4_complex | cytoplasm | - | - | -
r_3266_4_complex_formation | YOR081C_folding → r_3266_4_complex | cytoplasm | - | - | -
r_3267_4_complex_formation | YOR081C_folding → r_3267_4_complex | cytoplasm | - | - | -
r_3268_4_complex_formation | YOR081C_folding → r_3268_4_complex | cytoplasm | - | - | -
r_3269_4_complex_formation | YOR081C_folding → r_3269_4_complex | cytoplasm | - | - | -
r_3270_4_complex_formation | YOR081C_folding → r_3270_4_complex | cytoplasm | - | - | -
r_3271_4_complex_formation | YOR081C_folding → r_3271_4_complex | cytoplasm | - | - | -
r_3272_4_complex_formation | YOR081C_folding → r_3272_4_complex | cytoplasm | - | - | -
r_3273_4_complex_formation | YOR081C_folding → r_3273_4_complex | cytoplasm | - | - | -
r_3274_4_complex_formation | YOR081C_folding → r_3274_4_complex | cytoplasm | - | - | -
r_3275_4_complex_formation | YOR081C_folding → r_3275_4_complex | cytoplasm | - | - | -
r_3276_4_complex_formation | YOR081C_folding → r_3276_4_complex | cytoplasm | - | - | -
r_3277_4_complex_formation | YOR081C_folding → r_3277_4_complex | cytoplasm | - | - | -
r_3278_4_complex_formation | YOR081C_folding → r_3278_4_complex | cytoplasm | - | - | -
r_3279_4_complex_formation | YOR081C_folding → r_3279_4_complex | cytoplasm | - | - | -
r_3280_4_complex_formation | YOR081C_folding → r_3280_4_complex | cytoplasm | - | - | -
r_3281_4_complex_formation | YOR081C_folding → r_3281_4_complex | cytoplasm | - | - | -
r_3282_4_complex_formation | YOR081C_folding → r_3282_4_complex | cytoplasm | - | - | -
r_3283_4_complex_formation | YOR081C_folding → r_3283_4_complex | cytoplasm | - | - | -
r_3284_4_complex_formation | YOR081C_folding → r_3284_4_complex | cytoplasm | - | - | -
r_3285_4_complex_formation | YOR081C_folding → r_3285_4_complex | cytoplasm | - | - | -
r_3286_4_complex_formation | YOR081C_folding → r_3286_4_complex | cytoplasm | - | - | -
r_3287_4_complex_formation | YOR081C_folding → r_3287_4_complex | cytoplasm | - | - | -
r_3288_4_complex_formation | YOR081C_folding → r_3288_4_complex | cytoplasm | - | - | -
r_3289_4_complex_formation | YOR081C_folding → r_3289_4_complex | cytoplasm | - | - | -
r_3290_4_complex_formation | YOR081C_folding → r_3290_4_complex | cytoplasm | - | - | -
r_3291_4_complex_formation | YOR081C_folding → r_3291_4_complex | cytoplasm | - | - | -
r_3292_4_complex_formation | YOR081C_folding → r_3292_4_complex | cytoplasm | - | - | -
r_3293_4_complex_formation | YOR081C_folding → r_3293_4_complex | cytoplasm | - | - | -
r_3294_4_complex_formation | YOR081C_folding → r_3294_4_complex | cytoplasm | - | - | -
r_3295_4_complex_formation | YOR081C_folding → r_3295_4_complex | cytoplasm | - | - | -
r_4157_2_fwd_complex_formation | 2 YMR087W_folding → r_4157_2_fwd_complex | cytoplasm | - | - | -
r_4157_2_rvs_complex_formation | 2 YMR087W_folding → r_4157_2_rvs_complex | cytoplasm | - | - | -
r_4270_fwd_complex_formation | 2 YJR104C_folding → r_4270_fwd_complex | cytoplasm | - | - | -
r_4270_rvs_complex_formation | 2 YJR104C_folding → r_4270_rvs_complex | cytoplasm | - | - | -
r_4277_2_fwd_complex_formation | YPR139C_folding → r_4277_2_fwd_complex | cytoplasm | - | - | -
r_4277_2_rvs_complex_formation | YPR139C_folding → r_4277_2_rvs_complex | cytoplasm | - | - | -
Q0045 folding into m | Q0045_peptide → Q0045_folding | mitochondrion | - | - | -
r_0438_1_complex_formation | YEL039C_folding [mitochondrion] + Q0045_folding [mitochondrion] + Q0250_folding [mitochondrion] + Q0275_folding [mitochondrion] + YDL067C_folding [mitochondrion] + YGL187C_folding [mitochondrion] + YGL191W_folding [mitochondrion] + YHR051W_folding [mitochondrion] + YIL111W_folding [mitochondrion] + YLR038C_folding [mitochondrion] + 2 YLR395C_folding [mitochondrion] + YMR256C_folding [mitochondrion] → r_0438_1_complex [cytoplasm] | several | - | - | -
r_0438_2_complex_formation | YEL039C_folding [mitochondrion] + Q0045_folding [mitochondrion] + Q0250_folding [mitochondrion] + Q0275_folding [mitochondrion] + YDL067C_folding [mitochondrion] + YGL187C_folding [mitochondrion] + YGL191W_folding [mitochondrion] + YHR051W_folding [mitochondrion] + YLR038C_folding [mitochondrion] + 2 YLR395C_folding [mitochondrion] + YMR256C_folding [mitochondrion] + YNL052W_folding [mitochondrion] → r_0438_2_complex [cytoplasm] | several | - | - | -
r_0438_3_complex_formation | YJR048W_folding [mitochondrion] + Q0045_folding [mitochondrion] + Q0250_folding [mitochondrion] + Q0275_folding [mitochondrion] + YDL067C_folding [mitochondrion] + YGL187C_folding [mitochondrion] + YGL191W_folding [mitochondrion] + YHR051W_folding [mitochondrion] + YIL111W_folding [mitochondrion] + YLR038C_folding [mitochondrion] + 2 YLR395C_folding [mitochondrion] + YMR256C_folding [mitochondrion] → r_0438_3_complex [cytoplasm] | several | - | - | -
r_0438_4_complex_formation | YJR048W_folding [mitochondrion] + Q0045_folding [mitochondrion] + Q0250_folding [mitochondrion] + Q0275_folding [mitochondrion] + YDL067C_folding [mitochondrion] + YGL187C_folding [mitochondrion] + YGL191W_folding [mitochondrion] + YHR051W_folding [mitochondrion] + YLR038C_folding [mitochondrion] + 2 YLR395C_folding [mitochondrion] + YMR256C_folding [mitochondrion] + YNL052W_folding [mitochondrion] → r_0438_4_complex [cytoplasm] | several | - | - | -
r_0438_5_complex_formation | Q0045_folding [mitochondrion] + Q0250_folding [mitochondrion] + Q0275_folding [mitochondrion] + YDL067C_folding [mitochondrion] + YHR116W_folding [cytoplasm] + YDR231C_folding [mitochondrion] + YGR062C_folding [mitochondrion] + YJL003W_folding [mitochondrion] + YPL132W_folding [mitochondrion] + YLL018C_A_folding [cytoplasm] → r_0438_5_complex [cytoplasm] | several | - | - | -
Q0045 Misfolding | Q0045_folding → Q0045_misfolding | mitochondrion | - | - | -
Q0045 Misfolding | Q0045_misfolding → Q0045_subunit | mitochondrion | - | - | -
Q0080 folding into m | Q0080_peptide → Q0080_folding | mitochondrion | - | - | -
r_0226_1_complex_formation | Q0080_folding [mitochondrion] + Q0085_folding [mitochondrion] + 10 Q0130_folding [mitochondrion] + 3 YBL099W_folding [mitochondrion] + YBR039W_folding [mitochondrion] + YDL004W_folding [mitochondrion] + YDR298C_folding [mitochondrion] + YDR377W_folding [mitochondrion] + 3 YJR121W_folding [mitochondrion] + YKL016C_folding [mitochondrion] + YLR295C_folding [mitochondrion] + YML081C_A_folding [mitochondrion] + YPL078C_folding [mitochondrion] + YPL271W_folding [mitochondrion] + YDR322C_A_folding [mitochondrion] → r_0226_1_complex [cytoplasm] | several | - | - | -
r_0226_2_complex_formation | Q0080_folding [mitochondrion] + Q0085_folding [mitochondrion] + 10 Q0130_folding [mitochondrion] + 3 YBL099W_folding [mitochondrion] + YBR039W_folding [mitochondrion] + YDL004W_folding [mitochondrion] + YDR298C_folding [mitochondrion] + YDR377W_folding [mitochondrion] + 3 YJR121W_folding [mitochondrion] + YKL016C_folding [mitochondrion] + YLR295C_folding [mitochondrion] + YML081C_A_folding [mitochondrion] + YPL078C_folding [mitochondrion] + YPL271W_folding [mitochondrion] + YPR020W_folding [mitochondrion] → r_0226_2_complex [cytoplasm] | several | - | - | -
r_0226_3_complex_formation | Q0080_folding [mitochondrion] + Q0085_folding [mitochondrion] + 10 Q0130_folding [mitochondrion] + 3 YBL099W_folding [mitochondrion] + YBR039W_folding [mitochondrion] + YDL004W_folding [mitochondrion] + YDR298C_folding [mitochondrion] + YDR377W_folding [mitochondrion] + 3 YJR121W_folding [mitochondrion] + YKL016C_folding [mitochondrion] + YLR295C_folding [mitochondrion] + YML081C_A_folding [mitochondrion] + YPL078C_folding [mitochondrion] + YPL271W_folding [mitochondrion] + YDR322C_A_folding [mitochondrion] + 2 YOL077W_A_folding [mitochondrion] + YCL005W_A_folding [vacuolar membrane] + YJL180C_folding [mitochondrion] + YLR393W_folding [mitochondrion] + YNL315C_folding [mitochondrion] → r_0226_3_complex [cytoplasm] | several | - | - | -
Q0080 Misfolding | Q0080_folding → Q0080_misfolding | mitochondrion | - | - | -
Q0080 Misfolding | Q0080_misfolding → Q0080_subunit | mitochondrion | - | - | -
Q0085 folding into m | Q0085_peptide → Q0085_folding | mitochondrion | - | - | -
Q0085 Misfolding | Q0085_folding → Q0085_misfolding | mitochondrion | - | - | -
Q0085 Misfolding | Q0085_misfolding → Q0085_subunit | mitochondrion | - | - | -
Q0105 folding into m | Q0105_peptide → Q0105_folding | mitochondrion | - | - | -
r_0439_1_complex_formation | YEL039C_folding [mitochondrion] + Q0105_folding [mitochondrion] + YBL045C_folding [mitochondrion] + YDR529C_folding [mitochondrion] + YEL024W_folding [mitochondrion] + YFR033C_folding [mitochondrion] + YGR183C_folding [mitochondrion] + YHR001W_A_folding [mitochondrion] + YJL166W_folding [mitochondrion] + YOR065W_folding [mitochondrion] + YPR191W_folding [mitochondrion] → r_0439_1_complex [cytoplasm] | several | - | - | -
r_0439_2_complex_formation | YJR048W_folding [mitochondrion] + Q0105_folding [mitochondrion] + YBL045C_folding [mitochondrion] + YDR529C_folding [mitochondrion] + YEL024W_folding [mitochondrion] + YFR033C_folding [mitochondrion] + YGR183C_folding [mitochondrion] + YHR001W_A_folding [mitochondrion] + YJL166W_folding [mitochondrion] + YOR065W_folding [mitochondrion] + YPR191W_folding [mitochondrion] → r_0439_2_complex [cytoplasm] | several | - | - | -
Q0105 Misfolding | Q0105_folding → Q0105_misfolding | mitochondrion | - | - | -
Q0105 Misfolding | Q0105_misfolding → Q0105_subunit | mitochondrion | - | - | -
Q0130 folding into m | Q0130_peptide → Q0130_folding | mitochondrion | - | - | -
Q0130 Misfolding | Q0130_folding → Q0130_misfolding | mitochondrion | - | - | -
Q0130 Misfolding | Q0130_misfolding → Q0130_subunit | mitochondrion | - | - | -
Q0250 folding into m | Q0250_peptide → Q0250_folding | mitochondrion | - | - | -
Q0250 Misfolding | Q0250_folding → Q0250_misfolding | mitochondrion | - | - | -
Q0250 Misfolding | Q0250_misfolding → Q0250_subunit | mitochondrion | - | - | -
Q0275 folding into m | Q0275_peptide → Q0275_folding | mitochondrion | - | - | -
Q0275 Misfolding | Q0275_folding → Q0275_misfolding | mitochondrion | - | - | -
Q0275 Misfolding | Q0275_misfolding → Q0275_subunit | mitochondrion | - | - | -
YAL022C ERAD misfold sec Kar2p complex | 13 H2O + 13 ATP + YAL022C → 13 H+ + 13 phosphate + 13 ADP + YAL022C_misf | endoplasmic reticulum | - | - | -
YAL022C_ERAD2B | YAL022C_misf → YAL022C_misf_G1 | endoplasmic reticulum | - | - | -
YAL022C_ER no real function3 | YAL022C_misf_G1 → YAL022C_misf_G2 | endoplasmic reticulum | - | - | -
YAL022C_ER no real function4 | YAL022C_misf_G2 → YAL022C_misf_G3 | endoplasmic reticulum | - | - | -
YAL022C_GPImisfoldII | YAL022C_misf_G3 → YAL022C_misf_G4 | endoplasmic reticulum | - | - | -
YAL022C_Survaliancecplx formation of misfoled protein_Yos9p_Hrd3p_Hrd1p_Usa1p_Der1p | YAL022C_misf_G4 → YAL022C_misf_G5 | endoplasmic reticulum | - | - | -
YAL022C_cycle_accumulation | YAL022C_misf → YAL022C_misf2 | endoplasmic reticulum | - | - | -
YAL022C cycle accumulation sec acc kar2p complex | 130 H2O + 130 ATP + YAL022C_misf2 → 130 H+ + 130 phosphate + 130 ADP + YAL022C_misfolding_acc | endoplasmic reticulum | - | - | -
YAL022C ERAD sec Dsk2p Rad23p Uba1p complex | YAL022C_misf_G6 → YAL022C_misfolding | cytoplasm | - | - | -
YAL022C_degradation_misfolding_c | YAL022C_misfolding → YAL022C_subunit | cytoplasm | - | - | -
r_YAL022C_subunit_degradation | 672 H2O + 672 ATP + YAL022C_subunit → 672 H+ + 672 phosphate + 32 L-glutamate + 20 L-methionine + 26 L-alanine + 12 L-glutamine + 672 ADP + 25 L-aspartate + 29 L-glycine + 18 L-arginine + 23 L-asparagine + 48 L-serine + 4 L-cysteine + 9 L-histidine + 44 L-isoleucine + 16 L-proline + 36 L-threonine + 8 L-tryptophan + 15 L-tyrosine + 51 L-leucine + 20 L-lysine + 40 L-phenylalanine + 42 L-valine | cytoplasm | - | - | -
YAL022C_COPII_TransM_ERGL1B_sec_Sec12p_Sar1p_Sec23p_Sec24p_Bet1p_Bos1p_complex Pre budding complex forming for soluble proteins | H2O + GTP + YAL022C → H+ + phosphate + GDP + YAL022C_COP_coated | endoplasmic reticulum | - | - | -
YAL022C Mature | YAL022C → YAL022C_mature | Golgi | - | - | -
YAL023C_degradation_misfolding_c | YAL023C_misfolding → YAL023C_subunit | cytoplasm | - | - | -
r_YAL023C_subunit_degradation | 986 H2O + 986 ATP + YAL023C_subunit → 986 H+ + 986 phosphate + 30 L-glutamate + 25 L-methionine + 45 L-alanine + 22 L-glutamine + 986 ADP + 36 L-aspartate + 50 L-glycine + 33 L-arginine + 37 L-asparagine + 67 L-serine + 11 L-cysteine + 21 L-histidine + 39 L-isoleucine + 35 L-proline + 37 L-threonine + 27 L-tryptophan + 34 L-tyrosine + 79 L-leucine + 34 L-lysine + 51 L-phenylalanine + 47 L-valine | cytoplasm | - | - | -